One subsystem of Lactobacillus plantarum subsp. plantarum strain CGMCC 1.557 (Tjmoutinho/Lactobacillus), a genome-scale metabolic model of Lactiplantibacillus plantarum subsp. plantarum: 4 reactions and 6 genes.
The model file names no subsystems; reactions are grouped by the subsystem or pathway that their identifiers have in BiGG, VMH, KEGG or MetaCyc, so a group may be only a fragment of its pathway.

reaction | equation | compartment | EC | gene rule | PMID
Sedoheptulose 1,7-bisphosphate D-glyceraldehyde-3-phosphate-lyase | Sedoheptulose 1,7-bisphosphate <-> Glycerone-phosphate + D-Erythrose4-phosphate | cytosol | 4.1.2.-, 4.1.2.13 | 337330_._9_._peg_._2917 | -
D-Fructose 6-phosphate:D-glyceraldehyde-3-phosphate glycolaldehyde transferase | D-fructose-6-phosphate + Glyceraldehyde3-phosphate <-> D-Xylulose5-phosphate + D-Erythrose4-phosphate | cytosol | 2.2.1.1 | 337330_._9_._peg_._2555 or 337330_._9_._peg_._424 | -
Sedoheptulose 1,7-bisphosphate 1-phosphohydrolase | H2O + Sedoheptulose 1,7-bisphosphate -> Phosphate + Sedoheptulose7-phosphate | cytosol | 3.1.3.11, 3.1.3.37 | 337330_._9_._peg_._1754 | -
D-fructose-6-phosphate D-erythrose-4-phosphate-lyase (adding phosphate; acetyl-phosphate-forming) | Phosphate + D-fructose-6-phosphate -> H2O + Acetylphosphate + D-Erythrose4-phosphate | cytosol | 4.1.2.22 | 337330_._9_._peg_._1825 or 337330_._9_._peg_._2567 | -

Subsystem: Carbon fixation in photosynthetic organisms